Butanoate metabolism in an organism or community that the file does not name
Subsystem of S56_minglc_871_04-11-2021 (andreas-wagner-uzh/community-assembly-2022), a genome-scale metabolic model of an organism or community that the file does not name. It holds 6 reactions.
The model file names no subsystems; reactions are grouped by the subsystem or pathway that their identifiers have in BiGG, VMH, KEGG or MetaCyc, so a group may be only a fragment of its pathway.

1. (R)-Acetoin racemase
   (-)-acetoin <-> ACTN  (cytosol)

2. (S,S)-Butane-2,3-diol:NAD+ oxidoreductase
   NADH + H+ + ACTN -> NAD + (S,S)-2,3-Butanediol  (cytosol)

3. Acetoacetyl-CoA hydrolase
   H2O + aacoa -> CoA + acac  (cytosol)

4. butanal:NADP+ oxidoreductase (CoA-acylating)
   NADP + CoA + btal -> NADPH + H+ + btcoa  (cytosol)

5. 4-Hydroxybutanoate:NAD+ oxidoreductase
   NAD + ghb <-> NADH + H+ + 4-Oxobutanoate  (cytosol)

6. rxn02768
   H2O + Glutaconyl-1-CoA <-> 2-Hydroxyglutaryl-CoA  (cytosol)